Path2Models BMID000000140789: Valine, leucine and isoleucine biosynthesis
Organism: Cyanothece sp. (strain ATCC 51142)
23 reactions and 11 genes.
The model assigns no subsystems; reactions are grouped by the KEGG pathway of their KEGG reaction, so a group may be only a fragment of its pathway. Arrows are two-way because the pipeline did not curate directions.

1. R03898, EC 4.2.1.35
   H2O + citraconate(2-) <=> D-erythro-3-methylmalate(2-)  (intracellular)
   Genes: cce_3504 or cce_4582

2. (2R,3S)-3-methylmalate:NAD+ oxidoreductase, EC 1.1.1.85, 1.1.1.n5
   NADH(2-) + CO(2) + 2-oxobutanoate <=> D-erythro-3-methylmalate(2-) + NAD(+)  (intracellular)
   Genes: cce_3617

3. 3-Isopropylmalate:NAD+ oxidoreductase, EC 1.1.1.85
   H(+) + NADH(2-) + (2S)-2-isopropyl-3-oxosuccinate(2-) <=> NAD(+) + (2R,3S)-3-isopropylmalate(2-)  (intracellular)
   Genes: cce_3617

4. 3-Isopropylmalate hydro-lyase, EC 4.2.1.33
   (2R,3S)-3-isopropylmalate(2-) <=> 2-isopropylmaleate(2-) + H2O  (intracellular)
   Genes: cce_3504 or cce_4582

5. 2-Isopropylmalate hydro-lyase, EC 4.2.1.33
   (2S)-2-isopropylmalate(2-) <=> 2-isopropylmaleate(2-) + H2O  (intracellular)
   Genes: cce_3504 or cce_4582

6. L-leucine:NAD+ oxidoreductase (deaminating), EC 1.4.1.9
   H(+) + NADH(2-) + NH4(+) + 4-methyl-2-oxopentanoate <=> L-leucine zwitterion + H2O + NAD(+)  (intracellular)
   Genes: cce_1614

7. L-Leucine:2-oxoglutarate aminotransferase, EC 2.6.1.42, 2.6.1.6, 2.6.1.67
   4-methyl-2-oxopentanoate + L-glutamate <=> L-leucine zwitterion + 2-oxoglutarate  (intracellular)
   Genes: cce_1614

8. L-Valine:2-oxoglutarate aminotransferase, EC 2.6.1.42, 2.6.1.6
   3-methyl-2-oxobutanoate + L-glutamate <=> L-valine zwitterion + 2-oxoglutarate  (intracellular)
   Genes: cce_1614

9. L-Isoleucine:2-oxoglutarate aminotransferase, EC 2.6.1.42, 2.6.1.67
   2-oxoglutarate + L-isoleucine zwitterion <=> (S)-3-methyl-2-oxovalerate + L-glutamate  (intracellular)
   Genes: cce_1614

10. (R)-2,3-Dihydroxy-3-methylpentanoate hydro-lyase, EC 4.2.1.9
   H2O + (S)-3-methyl-2-oxovalerate <=> (2R,3R)-2,3-dihydroxy-3-methylpentanoate  (intracellular)
   Genes: cce_4400

11. (R)-2,3-Dihydroxy-3-methylpentanoate:NADP+ oxidoreductase (isomerizing), EC 1.1.1.86
   H(+) + (R)-3-hydroxy-3-methyl-2-oxopentanoate + NADPH <=> (2R,3R)-2,3-dihydroxy-3-methylpentanoate + NADP(+)  (intracellular)
   Genes: cce_2120

12. (R)-2,3-Dihydroxy-3-methylbutanoate:NADP+ oxidoreductase (isomerizing), EC 1.1.1.86
   H(+) + 3-hydroxy-3-methyl-2-oxobutanoate + NADPH <=> NADP(+) + 2,3-dihydroxy-3-methylbutanoate  (intracellular)
   Genes: cce_2120

13. 2,3-Dihydroxy-3-methylbutanoate hydro-lyase, EC 4.2.1.9
   2,3-dihydroxy-3-methylbutanoate <=> H2O + 3-methyl-2-oxobutanoate  (intracellular)
   Genes: cce_4400

14. acetyl-CoA:3-methyl-2-oxobutanoate C-acetyltransferase (thioester-hydrolysing, carboxymethyl-forming), EC 2.3.3.13, 4.1.3.12
   H2O + acetyl-CoA(4-) + 3-methyl-2-oxobutanoate <=> H(+) + CoA + (2S)-2-isopropylmalate(2-)  (intracellular)
   Genes: cce_0248 or cce_4008

15. L-Valine:pyruvate aminotransferase, EC 2.6.1.66
   3-methyl-2-oxobutanoate + L-alanine zwitterion <=> L-valine zwitterion + pyruvate  (intracellular)
   Genes: cce_1614

16. pyruvate:2-oxobutanoate acetaldehydetransferase (decarboxylating), EC 2.2.1.6, 4.1.3.18
   H(+) + 2-oxobutanoate + pyruvate <=> (S)-2-hydroxy-2-ethyl-3-oxobutanoate + CO(2)  (intracellular)
   Genes: cce_0628 or cce_4227 or cce_4478

17. (S)-2-Aceto-2-hydroxybutanoate:NADP+ oxidoreductase (isomerizing), EC 1.1.1.86, 5.4.99.3
   (S)-2-hydroxy-2-ethyl-3-oxobutanoate <=> (R)-3-hydroxy-3-methyl-2-oxopentanoate  (intracellular)
   Genes: cce_2120

18. pyruvate:pyruvate acetaldehydetransferase (decarboxylating), EC 2.2.1.6, 4.1.3.18
   H(+) + 2 pyruvate <=> CO(2) + 2-acetyllactate  (intracellular)
   Genes: cce_0628 or cce_4227 or cce_4478

19. 2-Acetolactate methylmutase, EC 1.1.1.86, 5.4.99.3
   3-hydroxy-3-methyl-2-oxobutanoate <=> 2-acetyllactate  (intracellular)
   Genes: cce_2120

20. R01652, EC 1.1.1.85
   H(+) + (2S)-2-isopropyl-3-oxosuccinate(2-) <=> CO(2) + 4-methyl-2-oxopentanoate  (intracellular)
   Genes: cce_3617

21. L-Valine:NAD+ oxidoreductase(deaminating), EC 1.4.1.23, 1.4.1.9
   H(+) + NADH(2-) + NH4(+) + 3-methyl-2-oxobutanoate <=> L-valine zwitterion + H2O + NAD(+)  (intracellular)
   Genes: cce_1614

22. L-Isoleucine:NAD+ oxidoreductase(deaminating), EC 1.4.1.9
   H2O + L-isoleucine zwitterion + NAD(+) <=> H(+) + NADH(2-) + NH4(+) + (S)-3-methyl-2-oxovalerate  (intracellular)
   Genes: cce_1614

23. (R)-2-Methylmalate hydro-lyase, EC 4.2.1.35
   H2O + citraconate(2-) <=> D-citramalate(2-)  (intracellular)
   Genes: cce_3504 or cce_4582

Genes: cce_1614, cce_3504, cce_4582, cce_3617, cce_2120, cce_0248, cce_4008, cce_4400, cce_0628, cce_4227, cce_4478